Murein Biosynthesis in an organism or community that the file does not name
Subsystem of model_PCC7942_3HPP_SER_DEL_SOLARIS (yazid-hoblos/SOLARIS), a genome-scale metabolic model of an organism or community that the file does not name. It holds 14 reactions and 6 genes.
The model file names no subsystems; reactions are grouped by the subsystem or pathway that their identifiers have in BiGG, VMH, KEGG or MetaCyc, so a group may be only a fragment of its pathway.

1. Murein polymerizing transglycosylase (MPTG)
   2 Undecaprenyl-diphospho-N-acetylmuramoyl-(N-acetylglucosamine)-L-ala-D-glu-meso-2,6-diaminopimeloyl-D-ala-D-ala [cytosol] → 2 H+ [cytosol] + Two linked disacharide pentapeptide murein units (uncrosslinked, middle of chain) [periplasm] + 2 Undecaprenyl diphosphate [cytosol]
   Genes: SYNPCC7942_RS10355 and SYNPCC7942_RS10140
   MetaNetX MNXR143249

2. Murein L,D-carboxypeptidase (murein5p5p) (periplasm) (MLDCP2App), EC 3.4.17.13
   H2O + Two linked disacharide pentapeptide murein units (uncrosslinked, middle of chain) → D-Alanyl-D-alanine + Two linked disacharide pentapeptide and tripeptide murein units (uncrosslinked, middle of chain)  (periplasm)
   MetaNetX MNXR143239

3. Murein D,D-carboxypeptidase (murein5p3p) (periplasm) (MDDCP5pp), EC 3.4.16.4
   H2O + Two linked disacharide pentapeptide and tripeptide murein units (uncrosslinked, middle of chain) → D-Alanine + Two linked disacharide tetrapeptide and tripeptide murein units (uncrosslinked, middle of chain)  (periplasm)
   Genes: SYNPCC7942_RS08520 or SYNPCC7942_RS09815
   MetaNetX MNXR143209

4. Murein L,D-carboxypeptidase (murein4p3p) (periplasm) (MLDCP2Bpp), EC 3.4.17.13
   H2O + Two linked disacharide tetrapeptide and tripeptide murein units (uncrosslinked, middle of chain) → D-Alanine + Two linked disacharide tripeptide murein units (uncrosslinked, middle of chain)  (periplasm)
   MetaNetX MNXR143240

5. Murein polymerizing transglycosylase 2 (three linked units) (MPTG2)
   Two linked disacharide pentapeptide murein units (uncrosslinked, middle of chain) [periplasm] + Undecaprenyl-diphospho-N-acetylmuramoyl-(N-acetylglucosamine)-L-ala-D-glu-meso-2,6-diaminopimeloyl-D-ala-D-ala [cytosol] → H+ [cytosol] + Three linked disacharide pentapeptide murein units (uncrosslinked, middle of chain) [periplasm] + Undecaprenyl diphosphate [cytosol]
   Genes: SYNPCC7942_RS10355 and SYNPCC7942_RS10140
   MetaNetX MNXR143250

6. Murein crosslinking transpeptidase 1A:(A2pm->D-ala) (periplasm) (MCTP2App)
   Three linked disacharide pentapeptide murein units (uncrosslinked, middle of chain) → 2 D-Alanine + Three disacharide linked murein units (pentapeptide crosslinked tetrapeptide (A2pm->D-ala) tetrapeptide corsslinked tetrapeptide (A2pm->D-ala)) (middle of chain)  (periplasm)
   Genes: SYNPCC7942_RS02455 or SYNPCC7942_RS02950
   MetaNetX MNXR143205

7. Murein D,D-carboxypeptidase (murein5px4px4p) (periplasm) (MDDCP2pp), EC 3.4.16.4
   H2O + Three disacharide linked murein units (pentapeptide crosslinked tetrapeptide (A2pm->D-ala) tetrapeptide corsslinked tetrapeptide (A2pm->D-ala)) (middle of chain) → D-Alanine + Three disacharide linked murein units (tetrapeptide crosslinked tetrapeptide (A2pm->D-ala) & tetrapeptide corsslinked tetrapeptide (A2pm->D-ala)) (middle of chain)  (periplasm)
   Genes: SYNPCC7942_RS08520 or SYNPCC7942_RS09815
   MetaNetX MNXR143207

8. Murein crosslinking transpeptidase 1A:(A2pm->D-ala) (periplasm) (MCTP1App)
   Two linked disacharide pentapeptide murein units (uncrosslinked, middle of chain) → D-Alanine + Two disacharide linked murein units, pentapeptide crosslinked tetrapeptide (A2pm->D-ala) (middle of chain)  (periplasm)
   Genes: SYNPCC7942_RS02455 or SYNPCC7942_RS02950
   MetaNetX MNXR101426

9. Murein L,D-carboxypeptidase (murein5px4p) (periplasm) (MLDCP1App), EC 3.4.17.13
   H2O + Two disacharide linked murein units, pentapeptide crosslinked tetrapeptide (A2pm->D-ala) (middle of chain) → D-Alanyl-D-alanine + Two disacharide linked murein units, tripeptide crosslinked tetrapeptide (A2pm->D-ala) (middle of chain)  (periplasm)
   MetaNetX MNXR143237

10. Murein D,D-carboxypeptidase (murein5px4p) (periplasm) (MDDCP1pp), EC 3.4.16.4
   H2O + Two disacharide linked murein units, pentapeptide crosslinked tetrapeptide (A2pm->D-ala) (middle of chain) → D-Alanine + Two disacharide linked murein units, tetrapeptide corsslinked tetrapeptide (A2pm->D-ala) (middle of chain)  (periplasm)
   Genes: SYNPCC7942_RS08520 or SYNPCC7942_RS09815
   MetaNetX MNXR143206

11. Murein crosslinking transpeptidase 1B:(A2pm->A2pm) (periplasm) (MCTP1Bpp)
   Two linked disacharide pentapeptide murein units (uncrosslinked, middle of chain) → D-Alanyl-D-alanine + Two disacharide linked murein units, pentapeptide corsslinked tripeptide (A2pm->A2pm) (middle of chain)  (periplasm)
   Genes: SYNPCC7942_RS02455 or SYNPCC7942_RS02950
   MetaNetX MNXR143204

12. Murein D,D-carboxypeptidase (murein5p5p) (periplasm) (MDDCP3pp), EC 3.4.16.4
   H2O + Two linked disacharide pentapeptide murein units (uncrosslinked, middle of chain) → D-Alanine + Two linked disacharide pentapeptide and tetrapeptide murein units (uncrosslinked, middle of chain)  (periplasm)
   Genes: SYNPCC7942_RS08520 or SYNPCC7942_RS09815
   MetaNetX MNXR101431

13. Murein D,D-carboxypeptidase (murein5p4p) (periplasm) (MDDCP4pp), EC 3.4.16.4
   H2O + Two linked disacharide pentapeptide and tetrapeptide murein units (uncrosslinked, middle of chain) → D-Alanine + Two linked disacharide tetrapeptide murein units (uncrosslinked, middle of chain)  (periplasm)
   Genes: SYNPCC7942_RS08520 or SYNPCC7942_RS09815
   MetaNetX MNXR143208

14. Murein L,D-carboxypeptidase (murein4p4p) (periplasm) (MLDCP1Bpp), EC 3.4.17.13
   H2O + Two linked disacharide tetrapeptide murein units (uncrosslinked, middle of chain) → D-Alanine + Two linked disacharide tetrapeptide and tripeptide murein units (uncrosslinked, middle of chain)  (periplasm)
   MetaNetX MNXR143238

Genes: SYNPCC7942_RS10355, SYNPCC7942_RS10140, SYNPCC7942_RS08520, SYNPCC7942_RS09815, SYNPCC7942_RS02455, SYNPCC7942_RS02950